HS (PaulineGHG/aucomana): ethanol degradation II
Organism: an organism or community that the file does not name
3 reactions and 11 genes.

reaction | equation | compartment | EC | gene rule | PMID
ALCOHOL-DEHYDROG-RXN: alcohol dehydrogenase, iron-containing | ethanol + NAD+ <=> acetaldehyde + NADH + H+ | cytosol | - | (EcHS_A0421) or (EcHS_A3794) or (EcHS_A1563) or (EcHS_A4106) or (EcHS_A2582) or (EcHS_A1350) or (EcHS_A3443) or (EcHS_A0390) or (EcHS_A0651) | -
RXN66-3: Acetaldehyde:NAD+ oxidoreductase | acetaldehyde + H2O + NAD+ => NADH + 2 H+ + acetate | cytosol | - | EcHS_A1415 | -
ACETATE--COA-LIGASE-RXN: acetate--CoA ligase | CoA + ATP + acetate => acetyl-CoA + diphosphate + AMP | cytosol | - | EcHS_A4314 | -